Inositol phosphate metabolism in Lactococcus lactis subsp. cremoris (strain SK11)
Subsystem of Path2Models BMID000000141638, a genome-scale metabolic model of Lactococcus lactis subsp. cremoris (strain SK11). It holds 4 reactions and 2 genes.
The model assigns no subsystems; reactions are grouped by the KEGG pathway of their KEGG reaction, so a group may be only a fragment of its pathway. Arrows are two-way because the pipeline did not curate directions.

1. D-glyceraldehyde-3-phosphate aldose-ketose-isomerase (MNXR5115_i), EC 5.3.1.1
   glycerone phosphate <-> D-glyceraldehyde 3-phosphate  (intracellular)
   Genes: LACR_1244

2. 1D-myo-Inositol 3-phosphate phosphohydrolase (MNXR3546_i), EC 3.1.3.25
   H2O + 1D-myo-inositol 3-phosphate(2-) <-> myo-inositol + phosphate  (intracellular)
   Genes: LACR_0547

3. 1D-myo-Inositol 4-phosphate phosphohydrolase (MNXR3547_i), EC 3.1.3.25
   H2O + 1D-myo-inositol 4-phosphate(2-) <-> myo-inositol + phosphate  (intracellular)
   Genes: LACR_0547

4. 1D-myo-Inositol 1-phosphate phosphohydrolase (MNXR3542_i), EC 3.1.3.25
   H2O + 1D-myo-inositol 1-phosphate(2-) <-> myo-inositol + phosphate  (intracellular)
   Genes: LACR_0547

Genes: LACR_1244, LACR_0547